A KEGG organism pathway
Organism: Candidatus Electronema aureum (Prokaryotes > Bacteria > Thermodesulfobacteriota > Electronema)
Projected from a reference pathway through KEGG orthologs, so not all of it need apply to this organism.
Only part of this genome's gene assignments is listed here.

[Reaction sequence 1 (genes listed for only part of it)]
1. Pyruvate => (S)-2-Acetolactate. (S)-2-Acetolactate + CO2 <=> 2 Pyruvate (R00226, EC 2.2.1.6). Catalysed by acetolactate synthase I/II/III large subunit: LDFHOB_08060; acetolactate synthase I/III small subunit: ilvN (LDFHOB_11510).
2. (S)-2-Acetolactate <=> 3-Hydroxy-3-methyl-2-oxobutanoic acid (R05071, EC 1.1.1.86). Catalysed by ketol-acid reductoisomerase: ilvC (LDFHOB_14290).
3. 3-Hydroxy-3-methyl-2-oxobutanoic acid => (R)-2,3-Dihydroxy-3-methylbutanoate. (R)-2,3-Dihydroxy-3-methylbutanoate + NADP+ <=> 3-Hydroxy-3-methyl-2-oxobutanoic acid + NADPH + H+ (R04440, EC 1.1.1.86). Catalysed by ketol-acid reductoisomerase: ilvC.
* Alternative to steps 2-3: (S)-2-Acetolactate => (R)-2,3-Dihydroxy-3-methylbutanoate. (R)-2,3-Dihydroxy-3-methylbutanoate + NADP+ <=> (S)-2-Acetolactate + NADPH + H+ (R04439, EC 1.1.1.86). Catalysed by ketol-acid reductoisomerase: ilvC.
4. (R)-2,3-Dihydroxy-3-methylbutanoate => 3-Methyl-2-oxobutanoic acid. (R)-2,3-Dihydroxy-3-methylbutanoate <=> 3-Methyl-2-oxobutanoic acid + H2O (R04441, EC 4.2.1.9). Catalysed by dihydroxy-acid dehydratase: ilvD (LDFHOB_05835).
5. 3-Methyl-2-oxobutanoic acid <=> L-Valine. Reaction R01214.
6. New starting compound: 2-Oxobutanoate => (S)-2-Aceto-2-hydroxybutanoate. Pyruvate + 2-Oxobutanoate <=> (S)-2-Aceto-2-hydroxybutanoate + CO2 (R08648, EC 2.2.1.6). Catalysed by acetolactate synthase I/II/III large subunit: LDFHOB_08060; acetolactate synthase I/III small subunit: ilvN.
7. (S)-2-Aceto-2-hydroxybutanoate <=> (R)-3-Hydroxy-3-methyl-2-oxopentanoate (R05069, EC 1.1.1.86). Catalysed by ketol-acid reductoisomerase: ilvC.
8. (R)-3-Hydroxy-3-methyl-2-oxopentanoate => (R)-2,3-Dihydroxy-3-methylpentanoate. (R)-2,3-Dihydroxy-3-methylpentanoate + NADP+ <=> (R)-3-Hydroxy-3-methyl-2-oxopentanoate + NADPH + H+ (R05068, EC 1.1.1.86). Catalysed by ketol-acid reductoisomerase: ilvC.
9. (R)-2,3-Dihydroxy-3-methylpentanoate => (S)-3-Methyl-2-oxopentanoic acid. (R)-2,3-Dihydroxy-3-methylpentanoate <=> (S)-3-Methyl-2-oxopentanoic acid + H2O (R05070, EC 4.2.1.9). Catalysed by dihydroxy-acid dehydratase: ilvD.
10. (S)-3-Methyl-2-oxopentanoic acid <=> L-Isoleucine. Reaction R02199.

[Reaction sequence 2 (genes listed for only part of it)]
1. L-Aspartate => 4-Phospho-L-aspartate. Reaction R00480.
2. 4-Phospho-L-aspartate => L-Aspartate 4-semialdehyde. L-Aspartate 4-semialdehyde + Orthophosphate + NADP+ <=> 4-Phospho-L-aspartate + NADPH + H+ (R02291, EC 1.2.1.11). Catalysed by aspartate-semialdehyde dehydrogenase: asd (LDFHOB_10210).
3. L-Aspartate 4-semialdehyde => (2S,4S)-4-Hydroxy-2,3,4,5-tetrahydrodipicolinate. L-Aspartate 4-semialdehyde + Pyruvate <=> (2S,4S)-4-Hydroxy-2,3,4,5-tetrahydrodipicolinate + H2O (R10147, EC 4.3.3.7). Catalysed by 4-hydroxy-tetrahydrodipicolinate synthase: dapA (LDFHOB_12195).
4. (2S,4S)-4-Hydroxy-2,3,4,5-tetrahydrodipicolinate => 2,3,4,5-Tetrahydrodipicolinate. Reaction R04198 or R04199.
5. 2,3,4,5-Tetrahydrodipicolinate => LL-2,6-Diaminoheptanedioate. LL-2,6-Diaminoheptanedioate + 2-Oxoglutarate <=> 2,3,4,5-Tetrahydrodipicolinate + L-Glutamate + H2O (R07613, EC 2.6.1.83). Catalysed by LL-diaminopimelate aminotransferase: LDFHOB_13190.
6. LL-2,6-Diaminoheptanedioate <=> meso-2,6-Diaminoheptanedioate (R02735, EC 5.1.1.7). Catalysed by diaminopimelate epimerase: dapF (LDFHOB_12210).
7. meso-2,6-Diaminoheptanedioate => L-Lysine. meso-2,6-Diaminoheptanedioate <=> L-Lysine + CO2 (R00451, EC 4.1.1.20). Catalysed by diaminopimelate decarboxylase: lysA (LDFHOB_03310).

[Reaction sequence 3 (genes listed for only part of it)]
1. Chorismate => Anthranilate. Chorismate + Ammonia <=> Anthranilate + Pyruvate + H2O (R00985, EC 4.1.3.27). Catalysed by anthranilate synthase component I: trpE (LDFHOB_03990). Alternatively: Chorismate + L-Glutamine <=> Anthranilate + Pyruvate + L-Glutamate (R00986, EC 4.1.3.27). Catalysed by anthranilate synthase component I: trpE.
2. Anthranilate => N-(5-Phospho-D-ribosyl)anthranilate. Reaction R01073.
3. N-(5-Phospho-D-ribosyl)anthranilate => 1-(2-Carboxyphenylamino)-1-deoxy-D-ribulose 5-phosphate. Reaction R03509.
4. 1-(2-Carboxyphenylamino)-1-deoxy-D-ribulose 5-phosphate => Indoleglycerol phosphate. 1-(2-Carboxyphenylamino)-1-deoxy-D-ribulose 5-phosphate <=> Indoleglycerol phosphate + CO2 + H2O (R03508, EC 4.1.1.48). Catalysed by indole-3-glycerol phosphate synthase: trpC (LDFHOB_05900).
5. Indoleglycerol phosphate => L-Tryptophan. L-Serine + Indoleglycerol phosphate <=> L-Tryptophan + D-Glyceraldehyde 3-phosphate + H2O (R02722, EC 4.2.1.20). Catalysed by tryptophan synthase alpha chain: trpA (LDFHOB_11345).

[Reaction sequence 4 (genes listed for only part of it)]
1. D-Fructose 6-phosphate + D-Glyceraldehyde 3-phosphate <=> D-Erythrose 4-phosphate + D-Xylulose 5-phosphate. Reaction R01067.
2. D-Erythrose 4-phosphate + D-Fructose 6-phosphate <=> Sedoheptulose 7-phosphate + D-Glyceraldehyde 3-phosphate. Sedoheptulose 7-phosphate + D-Glyceraldehyde 3-phosphate <=> D-Erythrose 4-phosphate + D-Fructose 6-phosphate (R08575, EC 2.2.1.2). Catalysed by transaldolase: fsa (LDFHOB_04090).
3. Sedoheptulose 7-phosphate + D-Glyceraldehyde 3-phosphate <=> D-Ribose 5-phosphate + D-Xylulose 5-phosphate. Reaction R01641.
4. D-Xylulose 5-phosphate <=> D-Ribulose 5-phosphate. D-Ribulose 5-phosphate <=> D-Xylulose 5-phosphate (R01529, EC 5.1.3.1). Catalysed by ribulose-phosphate 3-epimerase: rpe (LDFHOB_05555).
5. D-Ribulose 5-phosphate <=> D-Ribose 5-phosphate. D-Ribose 5-phosphate <=> D-Ribulose 5-phosphate (R01056, EC 5.3.1.6). Catalysed by ribose 5-phosphate isomerase B: rpiB (LDFHOB_13940).

[Reaction sequence 5 (genes listed for only part of it)]
1. 3-Phospho-D-glycerate <=> 3-Phosphonooxypyruvate. 3-Phospho-D-glycerate + NAD+ <=> 3-Phosphonooxypyruvate + NADH + H+ (R01513, EC 1.1.1.95). Catalysed by D-3-phosphoglycerate dehydrogenase / 2-oxoglutarate reductase: LDFHOB_08085.
2. 3-Phosphonooxypyruvate <=> O-Phospho-L-serine. O-Phospho-L-serine + 2-Oxoglutarate <=> 3-Phosphonooxypyruvate + L-Glutamate (R04173, EC 2.6.1.52). Catalysed by phosphoserine aminotransferase: serC (LDFHOB_02980).
3. O-Phospho-L-serine => L-Serine. Reaction R00582.

[Reaction sequence 6 (genes listed for only part of it)]
1. Carbamoyl phosphate + L-Ornithine => L-Citrulline. Carbamoyl phosphate + L-Ornithine <=> Orthophosphate + L-Citrulline (R01398, EC 2.1.3.3). Catalysed by ornithine carbamoyltransferase: argF (LDFHOB_03270).
2. L-Citrulline + L-Aspartate => N-(L-Arginino)succinate. Reaction R01954.
3. N-(L-Arginino)succinate => L-Arginine + Fumarate. N-(L-Arginino)succinate <=> Fumarate + L-Arginine (R01086, EC 4.3.2.1). Catalysed by argininosuccinate lyase: argH (LDFHOB_03285).

[Further reactions]
* N-Acetyl-L-glutamate 5-phosphate => N-Acetyl-L-glutamate 5-semialdehyde. N-Acetyl-L-glutamate 5-semialdehyde + Orthophosphate + NADP+ <=> N-Acetyl-L-glutamate 5-phosphate + NADPH + H+ (R03443, EC 1.2.1.38). Catalysed by N-acetyl-gamma-glutamyl-phosphate reductase: argC (LDFHOB_03405).
* 2-Dehydro-3-deoxy-D-arabino-heptonate 7-phosphate => 3-Dehydroquinate. 2-Dehydro-3-deoxy-D-arabino-heptonate 7-phosphate <=> 3-Dehydroquinate + Orthophosphate (R03083, EC 4.2.3.4). Catalysed by 3-dehydroquinate synthase: aroB (LDFHOB_05955).
* Shikimate 3-phosphate => 5-O-(1-Carboxyvinyl)-3-phosphoshikimate. Phosphoenolpyruvate + Shikimate 3-phosphate <=> Orthophosphate + 5-O-(1-Carboxyvinyl)-3-phosphoshikimate (R03460, EC 2.5.1.19). Catalysed by 3-phosphoshikimate 1-carboxyvinyltransferase: aroA (LDFHOB_14310).
* 5-O-(1-Carboxyvinyl)-3-phosphoshikimate => Chorismate. 5-O-(1-Carboxyvinyl)-3-phosphoshikimate <=> Chorismate + Orthophosphate (R01714, EC 4.2.3.5). Catalysed by chorismate synthase: aroC (LDFHOB_08805).
* 3-Phospho-D-glycerate <=> 2-Phospho-D-glycerate. 2-Phospho-D-glycerate <=> 3-Phospho-D-glycerate (R01518, EC 5.4.2.12). Catalysed by 2,3-bisphosphoglycerate-independent phosphoglycerate mutase: gpmI (LDFHOB_08005).
* L-Methionine => S-Adenosyl-L-methionine. Orthophosphate + Diphosphate + S-Adenosyl-L-methionine <=> ATP + L-Methionine + H2O (R00177, EC 2.5.1.6). Catalysed by S-adenosylmethionine synthetase: metK (LDFHOB_00425).
* O-Phospho-L-homoserine => L-Threonine. O-Phospho-L-homoserine + H2O <=> L-Threonine + Orthophosphate (R01466, EC 4.2.3.1). Catalysed by threonine synthase: thrC (LDFHOB_07990).
* D-Fructose 6-phosphate <=> D-Fructose 1,6-bisphosphate. ATP + D-Fructose 6-phosphate <=> ADP + D-Fructose 1,6-bisphosphate (R00756, EC 2.7.1.11). Catalysed by ATP-dependent phosphofructokinase / diphosphate-dependent phosphofructokinase: LDFHOB_05545.
* (S)-1-Pyrroline-5-carboxylate => L-Proline. L-Proline + NADP+ <=> (S)-1-Pyrroline-5-carboxylate + NADPH + H+ (R01251, EC 1.5.1.2). Catalysed by pyrroline-5-carboxylate reductase: proC (LDFHOB_09540).
* (R)-2-Methylmalate => 2-Methylmaleate. (R)-2-Methylmalate <=> 2-Methylmaleate + H2O (R03896, EC 4.2.1.35). Catalysed by 3-isopropylmalate/(R)-2-methylmalate dehydratase small subunit: LDFHOB_08950.
* 2-Methylmaleate => D-erythro-3-Methylmalate. 2-Methylmaleate + H2O <=> D-erythro-3-Methylmalate (R03898, EC 4.2.1.35). Catalysed by 3-isopropylmalate/(R)-2-methylmalate dehydratase small subunit: LDFHOB_08950.
* D-erythro-3-Methylmalate => 2-Oxobutanoate. 2-Oxobutanoate + CO2 + NADH + H+ <=> D-erythro-3-Methylmalate + NAD+ (R00994, EC 1.1.1.85). Catalysed by 3-isopropylmalate dehydrogenase: leuB (LDFHOB_10225).
* Chorismate <=> Prephenate (R01715, EC 5.4.99.5). Catalysed by chorismate mutase / prephenate dehydratase: pheA (LDFHOB_00675).
* Prephenate => Phenylpyruvate. Prephenate <=> Phenylpyruvate + H2O + CO2 (R01373, EC 4.2.1.51). Catalysed by chorismate mutase / prephenate dehydratase: pheA.
* Oxaloacetate + Acetyl-CoA => Citrate. Citrate + CoA <=> Acetyl-CoA + H2O + Oxaloacetate (R00351, EC 2.3.3.1). Catalysed by citrate synthase: LDFHOB_11135.
* L-Arogenate => L-Phenylalanine. L-Arogenate <=> L-Phenylalanine + H2O + CO2 (R00691, EC 4.2.1.51). Catalysed by chorismate mutase / prephenate dehydratase: pheA.
* O-Acetyl-L-serine + Hydrogen sulfide => L-Cysteine. O-Acetyl-L-serine + Hydrogen sulfide <=> L-Cysteine + Acetate (R00897, EC 2.5.1.47). Catalysed by cysteine synthase: cysK (LDFHOB_11820).
* 5-Phospho-alpha-D-ribose 1-diphosphate => 1-(5-Phospho-D-ribosyl)-ATP. 1-(5-Phospho-D-ribosyl)-ATP + Diphosphate <=> ATP + 5-Phospho-alpha-D-ribose 1-diphosphate (R01071, EC 2.4.2.17). Catalysed by ATP phosphoribosyltransferase: hisG (LDFHOB_06570).
* Phosphoribosyl-AMP => 5-(5-Phospho-D-ribosylaminoformimino)-1-(5-phosphoribosyl)-imidazole-4-carboxamide. Phosphoribosyl-AMP + H2O <=> 5-(5-Phospho-D-ribosylaminoformimino)-1-(5-phosphoribosyl)-imidazole-4-carboxamide (R04037, EC 3.5.4.19). Catalysed by phosphoribosyl-AMP cyclohydrolase: hisI (LDFHOB_06575).
* 5-(5-Phospho-D-ribosylaminoformimino)-1-(5-phosphoribosyl)-imidazole-4-carboxamide <=> N-(5'-Phospho-D-1'-ribulosylformimino)-5-amino-1-(5''-phospho-D-ribosyl)-4-imidazolecarboxamide (R04640, EC 5.3.1.16). Catalysed by phosphoribosylformimino-5-aminoimidazole carboxamide ribotide isomerase: hisA (LDFHOB_13300).
* N-(5'-Phospho-D-1'-ribulosylformimino)-5-amino-1-(5''-phospho-D-ribosyl)-4-imidazolecarboxamide => D-erythro-1-(Imidazol-4-yl)glycerol 3-phosphate. N-(5'-Phospho-D-1'-ribulosylformimino)-5-amino-1-(5''-phospho-D-ribosyl)-4-imidazolecarboxamide + L-Glutamine <=> D-erythro-1-(Imidazol-4-yl)glycerol 3-phosphate + 1-(5'-Phosphoribosyl)-5-amino-4-imidazolecarboxamide + L-Glutamate (R04558, EC 4.3.2.10). Catalysed by imidazole glycerol-phosphate synthase subunit HisF: hisH (LDFHOB_06135).
* 3-Methyl-2-oxobutanoic acid => alpha-Isopropylmalate. alpha-Isopropylmalate + CoA <=> Acetyl-CoA + 3-Methyl-2-oxobutanoic acid + H2O (R01213, EC 2.3.3.13). Catalysed by 2-isopropylmalate synthase: cimA (LDFHOB_09235), leuA (LDFHOB_11360).
* alpha-Isopropylmalate => (2R,3S)-3-Isopropylmalate. (2R,3S)-3-Isopropylmalate <=> alpha-Isopropylmalate (R10170, EC 4.2.1.33). Catalysed by 3-isopropylmalate/(R)-2-methylmalate dehydratase small subunit: LDFHOB_08950.
* (2R,3S)-3-Isopropylmalate => 4-Methyl-2-oxopentanoate. (2R,3S)-3-Isopropylmalate + NAD+ <=> 4-Methyl-2-oxopentanoate + CO2 + NADH + H+ (R10052, EC 1.1.1.85). Catalysed by 3-isopropylmalate dehydrogenase: leuB.
* L-Aspartate => L-Asparagine. ATP + L-Aspartate + L-Glutamine + H2O <=> AMP + Diphosphate + L-Asparagine + L-Glutamate (R00578, EC 6.3.5.4). Catalysed by asparagine synthase (glutamine-hydrolysing): asnB (LDFHOB_01895), asnB (LDFHOB_04705).
* L-Glutamate => L-Glutamine. ATP + L-Glutamate + Ammonia <=> ADP + Orthophosphate + L-Glutamine (R00253, EC 6.3.1.2). Catalysed by glutamine synthetase: glnA (LDFHOB_00595).
* (S)-1-Pyrroline-5-carboxylate => L-Proline. L-Proline + NAD+ <=> (S)-1-Pyrroline-5-carboxylate + NADH + H+ (R01248, EC 1.5.1.2). Catalysed by pyrroline-5-carboxylate reductase: proC.
* O-Phospho-L-serine => L-Cysteine. O-Phospho-L-serine + Hydrogen sulfide <=> L-Cysteine + Orthophosphate (R07274, EC 2.5.1.47). Catalysed by cysteine synthase: cysK.
* L-Histidinol => L-Histidine. L-Histidinol + 2 NAD+ + H2O <=> L-Histidine + 2 NADH + 2 H+ (R01158, EC 1.1.1.23). Catalysed by histidinol dehydrogenase: LDFHOB_07220.

The pathway described above: Biosynthesis of amino acids - Candidatus Electronema aureum
KEGG pathway eaq01230
Class: Pathway map

[Modules complete in this genome]
* Lysine biosynthesis, DAP aminotransferase pathway, aspartate => lysine (M00527)
* Valine/isoleucine biosynthesis, pyruvate => valine / 2-oxobutanoate => isoleucine (M00019)
* Cysteine biosynthesis, serine => cysteine (M00021)
* Shikimate pathway, phosphoenolpyruvate + erythrose-4P => chorismate (M00022)
* Tryptophan biosynthesis, chorismate => tryptophan (M00023)
* Ornithine biosynthesis, glutamate => ornithine (M00028)
* Citrate cycle, first carbon oxidation, oxaloacetate => 2-oxoglutarate (M00010)
* Pentose phosphate pathway, non-oxidative phase, fructose-6P => ribose-5P (M00007)
* Proline biosynthesis, glutamate => proline (M00015)
* Leucine biosynthesis, 2-oxoisovalerate => 2-oxoisocaproate (M00432)
